Cardiolipin Biosynthesis CL(a-13:0/i-15:0/16:0/i-20:0) (SMP0395999, PW406416)

Organism: Homo sapiens
Category: Metabolite Pathway / Metabolic

Reactions among these elements:
1. Dihydroxyacetone phosphate + NADH => Glycerol 3-phosphate + NAD; enzyme: Glycerol-3-phosphate dehydrogenase [NAD(+)], cytoplasmic (GPD1)
2. Anteisotridecanoyl-CoA + Glycerol 3-phosphate => Coenzyme A + LysoPA(a-13:0/0:0); enzyme: Glycerol-3-phosphate acyltransferase (GPAM)
3. LysoPA(a-13:0/0:0) + Isopentadecanoyl-CoA => PA(a-13:0/i-15:0) + Coenzyme A; enzyme: 1-Acyl-sn-glycerol-3-phosphate acyltransferase epsilon (AGPAT5)
4. Cytidine triphosphate + PA(a-13:0/i-15:0) => Pyrophosphate + CDP-DG(a-13:0/i-15:0); enzyme: Phosphatidate cytidylyltransferase 2 (CDS2)
5. CDP-DG(a-13:0/i-15:0) + Glycerol 3-phosphate => PGP(a-13:0/i-15:0) + Cytidine monophosphate; enzyme: CDP-diacylglycerol--glycerol-3-phosphate 3-phosphatidyltransferase, mitochondrial (PGS1)

Proteins:
Glycerol-3-phosphate dehydrogenase [NAD(+)], cytoplasmic (GPD1, P21695); 1-Acyl-sn-glycerol-3-phosphate acyltransferase epsilon (AGPAT5, Q9NUQ2); Phosphatidate cytidylyltransferase 2 (CDS2, O95674); CDP-diacylglycerol--glycerol-3-phosphate 3-phosphatidyltransferase, mitochondrial (PGS1, Q32NB8); Phosphatidylglycerophosphatase and protein-tyrosine phosphatase 1 (PTPMT1, Q8WUK0); Cardiolipin synthase (CRLS1, Q9UJA2); Glycerol-3-phosphate acyltransferase

Genes in the diagram:
GPAM

Metabolites:
Anteisotridecanoyl-CoA; CDP-DG(a-13:0/i-15:0); Coenzyme A; Cytidine monophosphate; Cytidine triphosphate; Dihydroxyacetone phosphate; Glycerol 3-phosphate; Hydrogen Ion; Isopentadecanoyl-CoA; LysoPA(a-13:0/0:0); NAD; NADH; PA(a-13:0/i-15:0); PG(16:0/16:0); PGP(a-13:0/i-15:0); Phosphate; Pyrophosphate; Water

Description:
Cardiolipin (CL) is an important component of the inner mitochondrial membrane where it constitutes about 20% of the total lipid composition. It is essential for the optimal function of numerous enzymes that are involved in mitochondrial energy metabolism (Wikipedia). Cardiolipin biosynthesis occurs mainly in the mitochondria, but there also exists an alternative synthesis route for CDP-diacylglycerol that takes place in the endoplasmic reticulum. This second route may supplement this pathway. All membrane-localized enzymes are coloured dark green in the image. First, dihydroxyacetone phosphate (or glycerone phosphate) from glycolysis is used by the cytosolic enzyme glycerol-3-phosphate dehydrogenase [NAD(+)] to synthesize sn-glycerol 3-phosphate. Second, the mitochondrial outer membrane enzyme glycerol-3-phosphate acyltransferase esterifies an acyl-group to the sn-1 position of sn-glycerol 3-phosphate to form 1-acyl-sn-glycerol 3-phosphate (lysophosphatidic acid or LPA). Third, the enzyme 1-acyl-sn-glycerol-3-phosphate acyltransferase converts LPA into phosphatidic acid (PA or 1,2-diacyl-sn-glycerol 3-phosphate) by esterifying an acyl-group to the sn-2 position of the glycerol backbone. PA is then transferred to the inner mitochondrial membrane to continue cardiolipin synthesis. Fourth, magnesium-dependent phosphatidate cytidylyltransferase catalyzes the conversion of PA into CDP-diacylglycerol. Fifth, CDP-diacylglycerol--glycerol-3-phosphate 3-phosphatidyltransferase synthesizes phosphatidylglycerophosphate (PGP). Sixth, phosphatidylglycerophosphatase and protein-tyrosine phosphatase dephosphorylates PGP to form phosphatidylglycerol (PG). Last, cardiolipin synthase catalyzes the synthesis of cardiolipin by transferring a phosphatidyl group from a second CDP-diacylglycerol to PG. It requires a divalent metal cation cofactor.

References:
PMID 16678169, PMID 21173190, PMID 22409430, PMID 18238778, PMID 24549054, PMID 7772607, PMID 14702039, PMID 17974005